Thiamine metabolism - Helicobacter pylori UM299
KEGG pathway hpym00730
Organism: Helicobacter pylori UM299 (Prokaryotes > Bacteria > Campylobacterota > Helicobacter)
Projected from a reference pathway through KEGG orthologs, so not all of it need apply to this organism.
Class: Metabolism > Metabolism of cofactors and vitamins

[Thiamine salvage pathway, HMP/HET => TMP (module M00899, complete in this genome)]
(1) 5-(2-Hydroxyethyl)-4-methylthiazole => 4-Methyl-5-(2-phosphooxyethyl)thiazole. ATP + 5-(2-Hydroxyethyl)-4-methylthiazole <=> ADP + 4-Methyl-5-(2-phosphooxyethyl)thiazole (R04448, EC 2.7.1.50). Catalysed by hydroxyethylthiazole kinase: K749_03100.
(2) New starting compound: 4-Amino-5-hydroxymethyl-2-methylpyrimidine => 4-Amino-2-methyl-5-(phosphooxymethyl)pyrimidine. ATP + 4-Amino-5-hydroxymethyl-2-methylpyrimidine <=> ADP + 4-Amino-2-methyl-5-(phosphooxymethyl)pyrimidine (R03471, EC 2.7.1.49). Catalysed by hydroxymethylpyrimidine/phosphomethylpyrimidine kinase: K749_03095.
(3) 4-Amino-2-methyl-5-(phosphooxymethyl)pyrimidine => 4-Amino-5-hydroxymethyl-2-methylpyrimidine diphosphate. ATP + 4-Amino-2-methyl-5-(phosphooxymethyl)pyrimidine <=> ADP + 4-Amino-5-hydroxymethyl-2-methylpyrimidine diphosphate (R04509, EC 2.7.4.7). Catalysed by hydroxymethylpyrimidine/phosphomethylpyrimidine kinase: K749_03095.
(4) 4-Amino-5-hydroxymethyl-2-methylpyrimidine diphosphate + 4-Methyl-5-(2-phosphooxyethyl)thiazole => Thiamin monophosphate. 4-Amino-5-hydroxymethyl-2-methylpyrimidine diphosphate + 4-Methyl-5-(2-phosphooxyethyl)thiazole <=> Diphosphate + Thiamin monophosphate (R03223, EC 2.5.1.3). Catalysed by thiamine-phosphate pyrophosphorylase: K749_03090.

[Further reactions]
  4-Amino-5-hydroxymethyl-2-methylpyrimidine diphosphate + 2-(2-Carboxy-4-methylthiazol-5-yl)ethyl phosphate => Thiamin monophosphate. 4-Amino-5-hydroxymethyl-2-methylpyrimidine diphosphate + 2-(2-Carboxy-4-methylthiazol-5-yl)ethyl phosphate <=> Thiamin monophosphate + Diphosphate + CO2 (R10712, EC 2.5.1.3). Catalysed by thiamine-phosphate pyrophosphorylase: K749_03090.
  Thiamine => Thiamin diphosphate. ATP + Thiamine <=> AMP + Thiamin diphosphate (R00619, EC 2.7.6.2). Catalysed by thiamine pyrophosphokinase: K749_07335.
  Thiamin diphosphate => Thiamin triphosphate. Thiamin diphosphate + ADP <=> Thiamin triphosphate + AMP (R11319, EC 2.7.4.3). Catalysed by adenylate kinase: K749_01800.
  Thiamine => 4-Amino-5-hydroxymethyl-2-methylpyrimidine + 5-(2-Hydroxyethyl)-4-methylthiazole. Thiamine + H2O <=> 4-Amino-5-hydroxymethyl-2-methylpyrimidine + 5-(2-Hydroxyethyl)-4-methylthiazole + H+ (R02133, EC 3.5.99.2). Catalysed by thiaminase (transcriptional activator TenA): K749_07345.
  4-Amino-5-aminomethyl-2-methylpyrimidine => 4-Amino-5-hydroxymethyl-2-methylpyrimidine. 4-Amino-5-aminomethyl-2-methylpyrimidine + H2O <=> 4-Amino-5-hydroxymethyl-2-methylpyrimidine + Ammonia (R09993, EC 3.5.99.2). Catalysed by thiaminase (transcriptional activator TenA): K749_07345.
  D-Glyceraldehyde 3-phosphate + Pyruvate => 1-Deoxy-D-xylulose 5-phosphate. Pyruvate + D-Glyceraldehyde 3-phosphate <=> 1-Deoxy-D-xylulose 5-phosphate + CO2 (R05636, EC 2.2.1.7). Catalysed by 1-deoxy-D-xylulose-5-phosphate synthase: K749_03900.
  [Enzyme]-cysteine + L-Cysteine => [Enzyme]-S-sulfanylcysteine. [Enzyme]-cysteine + L-Cysteine <=> [Enzyme]-S-sulfanylcysteine + L-Alanine (R07460, EC 2.8.1.7). Catalysed by cysteine desulfurase: K749_04560.

[Modules complete in this genome]
  Thiamine salvage pathway, HMP/HET => TMP (M00899)
